One subsystem of GCA_013009555.1 (dienerlab/2026_strain_course), a genome-scale metabolic model of an organism or community that the file does not name: 47 reactions and 7 genes.

1. sucrose glucohydrolase, EC 3.2.1.26, 3.2.1.48
   H2O + Sucrose => D-Glucose + D-Fructose  (cytosol)
   Genes: CP046176_1_3321 or CP046176_1_417 or CP046176_1_543
   KEGG R00801, R06087; MetaNetX MNXR104638

2. ATP:D-glucose 6-phosphotransferase, EC 2.7.1.1, 2.7.1.2
   D-Glucose + ATP => H+ + ADP + D-glucose-6-phosphate  (cytosol)
   Genes: CP046176_1_3440
   KEGG R00299; MetaNetX MNXR100612

3. D-glucose-6-phosphate aldose-ketose-isomerase, EC 5.3.1.9
   D-glucose-6-phosphate <=> D-fructose-6-phosphate  (cytosol)
   Genes: CP046176_1_3127 or CP046176_1_4494 or CP046176_1_523
   KEGG R00771; MetaNetX MNXR106678

4. beta-D-Glucose 6-phosphate ketol-isomerase, EC 5.3.1.9
   beta-D-Glucose 6-phosphate <=> D-fructose-6-phosphate  (cytosol)
   Genes: CP046176_1_3127 or CP046176_1_4494 or CP046176_1_523

5. alpha-D-Glucose 6-phosphate ketol-isomerase, EC 5.3.1.9
   D-glucose-6-phosphate <=> beta-D-Glucose 6-phosphate  (cytosol)
   Genes: CP046176_1_3127 or CP046176_1_4494 or CP046176_1_523

6. ITP:D-glucose 6-phosphotransferase, EC 2.7.1.1, 2.7.1.2
   D-Glucose + ITP => H+ + D-glucose-6-phosphate + IDP  (cytosol)
   Genes: CP046176_1_3440
   KEGG R00725; MetaNetX MNXR105324

7. dATP:D-glucose 6-phosphotransferase, EC 2.7.1.1, 2.7.1.2
   D-Glucose + dATP => H+ + D-glucose-6-phosphate + dADP  (cytosol)
   Genes: CP046176_1_3440
   KEGG R01139; MetaNetX MNXR105325

8. ATP:D-fructose 6-phosphotransferase, EC 2.7.1.1, 2.7.1.2
   ATP + D-Fructose => H+ + ADP + D-fructose-6-phosphate  (cytosol)
   Genes: CP046176_1_3440
   KEGG R00760; MetaNetX MNXR106668

9. ITP:D-fructose 6-phosphotransferase, EC 2.7.1.1, 2.7.1.2
   D-Fructose + ITP => H+ + IDP + D-fructose-6-phosphate  (cytosol)
   Genes: CP046176_1_3440
   KEGG R00876; MetaNetX MNXR106729

10. dATP:D-fructose 6-phosphotransferase, EC 2.7.1.1, 2.7.1.2
   D-Fructose + dATP => H+ + D-fructose-6-phosphate + dADP  (cytosol)
   Genes: CP046176_1_3440
   KEGG R01140; MetaNetX MNXR106836

11. ATP:D-fructose 6-phosphotransferase, EC 2.7.1.1, 2.7.1.2
   ATP + D-Fructose => H+ + ADP + 6-O-phosphonato-beta-D-fructofuranose  (cytosol)
   Genes: CP046176_1_3440

12. alpha-D-Glucose 6-phosphate ketol-isomerase, EC 5.3.1.9
   6-O-phosphonato-alpha-D-glucopyranose <=> 6-O-phosphonato-beta-D-fructofuranose  (cytosol)
   Genes: CP046176_1_3127 or CP046176_1_4494 or CP046176_1_523

13. ITP:D-fructose 6-phosphotransferase, EC 2.7.1.1, 2.7.1.2
   D-Fructose + ITP => H+ + IDP + 6-O-phosphonato-beta-D-fructofuranose  (cytosol)
   Genes: CP046176_1_3440

14. dATP:D-fructose 6-phosphotransferase, EC 2.7.1.1, 2.7.1.2
   D-Fructose + dATP => H+ + dADP + 6-O-phosphonato-beta-D-fructofuranose  (cytosol)
   Genes: CP046176_1_3440

15. ATP:D-mannose 6-phosphotransferase, EC 2.7.1.1, 2.7.1.2
   ATP + D-Mannose => H+ + ADP + D-mannose-6-phosphate  (cytosol)
   Genes: CP046176_1_3440
   KEGG R01326; MetaNetX MNXR95795

16. ITP:D-mannose 6-phosphotransferase, EC 2.7.1.1, 2.7.1.2
   ITP + D-Mannose => H+ + IDP + D-mannose-6-phosphate  (cytosol)
   Genes: CP046176_1_3440
   KEGG R01327; MetaNetX MNXR105328

17. dATP:D-mannose 6-phosphotransferase, EC 2.7.1.1, 2.7.1.2
   dATP + D-Mannose => H+ + D-mannose-6-phosphate + dADP  (cytosol)
   Genes: CP046176_1_3440
   KEGG R01330; MetaNetX MNXR105329

18. ATP:beta-D-glucose 6-phosphotransferase, EC 2.7.1.1, 2.7.1.2
   beta-D-Glucose + ATP => H+ + ADP + beta-D-Glucose 6-phosphate  (cytosol)
   Genes: CP046176_1_3440
   KEGG R01600; MetaNetX MNXR107081

19. ATP:D-glucosamine 6-phosphotransferase, EC 2.7.1.1, 2.7.1.2
   ATP + GLUM => H+ + ADP + D-Glucosamine phosphate  (cytosol)
   Genes: CP046176_1_3440
   KEGG R01961; MetaNetX MNXR100613

20. ITP:D-glucosamine 6-phosphotransferase, EC 2.7.1.1, 2.7.1.2
   ITP + GLUM => H+ + IDP + D-Glucosamine phosphate  (cytosol)
   Genes: CP046176_1_3440
   KEGG R01964; MetaNetX MNXR105330

21. dATP:D-glucosamine 6-phosphotransferase, EC 2.7.1.1, 2.7.1.2
   dATP + GLUM => H+ + D-Glucosamine phosphate + dADP  (cytosol)
   Genes: CP046176_1_3440
   KEGG R01965; MetaNetX MNXR105331

22. Raffinose fructohydrolase, EC 3.2.1.26, 3.2.1.48
   H2O + Melitose => D-Fructose + Melibiose  (cytosol)
   Genes: CP046176_1_417
   KEGG R02410, R06100; MetaNetX MNXR103420

23. ATP:D-hexose 6-phosphotransferase, EC 2.7.1.1, 2.7.1.2
   ATP + D-Hexose => ADP + D-Hexose 6-phosphate  (cytosol)
   Genes: CP046176_1_3440
   KEGG R02848; MetaNetX MNXR107773

24. ITP:D-hexose 6-phosphotransferase, EC 2.7.1.1, 2.7.1.2
   ITP + D-Hexose => IDP + D-Hexose 6-phosphate  (cytosol)
   Genes: CP046176_1_3440
   KEGG R02849; MetaNetX MNXR107774

25. dATP:D-hexose 6-phosphotransferase, EC 2.7.1.1, 2.7.1.2
   dATP + D-Hexose => dADP + D-Hexose 6-phosphate  (cytosol)
   Genes: CP046176_1_3440
   KEGG R02850; MetaNetX MNXR107775

26. ATP:D-hexose 6-phosphotransferase, EC 2.7.1.1, 2.7.1.2
   ATP + Sorbitol => H+ + ADP + Sorbitol 6-phosphate  (cytosol)
   Genes: CP046176_1_3440
   KEGG R02865; MetaNetX MNXR107786

27. ITP:D-hexose 6-phosphotransferase, EC 2.7.1.1, 2.7.1.2
   ITP + Sorbitol => H+ + IDP + Sorbitol 6-phosphate  (cytosol)
   Genes: CP046176_1_3440
   KEGG R02867; MetaNetX MNXR107788

28. dATP:D-hexose 6-phosphotransferase, EC 2.7.1.1, 2.7.1.2
   dATP + Sorbitol => H+ + dADP + Sorbitol 6-phosphate  (cytosol)
   Genes: CP046176_1_3440
   KEGG R02868; MetaNetX MNXR107789

29. Stachyose fructohydrolase, EC 3.2.1.26, 3.2.1.48
   H2O + Stachyose => D-Fructose + Manninotriose  (cytosol)
   Genes: CP046176_1_417
   KEGG R03635, R06101; MetaNetX MNXR108314

30. Sucrose 6-phosphate fructohydrolase, EC 3.2.1.26, 3.2.1.48
   H2O + 6-Phosphosucrose => D-glucose-6-phosphate + D-Fructose  (cytosol)
   Genes: CP046176_1_417
   KEGG R03921; MetaNetX MNXR99590

31. ITP:D-glucose 6-phosphotransferase, EC 2.7.1.1, 2.7.1.2
   beta-D-Glucose + ITP => H+ + IDP + beta-D-Glucose 6-phosphate  (cytosol)
   Genes: CP046176_1_3440

32. sucrose alpha-glucohydrolase, EC 3.2.1.26, 3.2.1.48
   H2O + Sucrose => ALPHA-D-GLUCOSE + FRUCTOSE  (cytosol)
   Genes: CP046176_1_417

33. ITP:D-glucose 6-phosphotransferase, EC 2.7.1.1, 2.7.1.2
   ITP + ALPHA-D-GLUCOSE => H+ + IDP + 6-O-phosphonato-alpha-D-glucopyranose  (cytosol)
   Genes: CP046176_1_3440

34. dATP:D-glucose 6-phosphotransferase, EC 2.7.1.1, 2.7.1.2
   dATP + ALPHA-D-GLUCOSE => H+ + dADP + 6-O-phosphonato-alpha-D-glucopyranose  (cytosol)
   Genes: CP046176_1_3440

35. ATP:alpha-D-glucose 6-phosphotransferase, EC 2.7.1.1, 2.7.1.2
   ATP + ALPHA-D-GLUCOSE => H+ + ADP + 6-O-phosphonato-alpha-D-glucopyranose  (cytosol)
   Genes: CP046176_1_3440

36. ATP:D-fructose 6-phosphotransferase, EC 2.7.1.1, 2.7.1.2
   ATP + FRUCTOSE => H+ + ADP + 6-O-phosphonato-beta-D-fructofuranose  (cytosol)
   Genes: CP046176_1_3440

37. dATP:D-glucose 6-phosphotransferase, EC 2.7.1.1, 2.7.1.2
   beta-D-Glucose + dATP => H+ + dADP + beta-D-Glucose 6-phosphate  (cytosol)
   Genes: CP046176_1_3440

38. ATP:D-mannose 6-phosphotransferase, EC 2.7.1.1, 2.7.1.2
   ATP + ALPHA-D-MANNOSE => H+ + ADP + D-mannose-6-phosphate  (cytosol)
   Genes: CP046176_1_3440

39. ATP:D-mannose 6-phosphotransferase, EC 2.7.1.1, 2.7.1.2
   ATP + beta-D-Mannose => H+ + ADP + D-mannose-6-phosphate  (cytosol)
   Genes: CP046176_1_3440

40. ITP:D-mannose 6-phosphotransferase, EC 2.7.1.1, 2.7.1.2
   ITP + ALPHA-D-MANNOSE => H+ + IDP + D-mannose-6-phosphate  (cytosol)
   Genes: CP046176_1_3440

41. ITP:D-mannose 6-phosphotransferase, EC 2.7.1.1, 2.7.1.2
   ITP + beta-D-Mannose => H+ + IDP + D-mannose-6-phosphate  (cytosol)
   Genes: CP046176_1_3440

42. dATP:D-mannose 6-phosphotransferase, EC 2.7.1.1, 2.7.1.2
   dATP + ALPHA-D-MANNOSE => H+ + D-mannose-6-phosphate + dADP  (cytosol)
   Genes: CP046176_1_3440

43. dATP:D-mannose 6-phosphotransferase, EC 2.7.1.1, 2.7.1.2
   dATP + beta-D-Mannose => H+ + D-mannose-6-phosphate + dADP  (cytosol)
   Genes: CP046176_1_3440

44. ATP:D-glucosamine 6-phosphotransferase, EC 2.7.1.1, 2.7.1.2
   ATP + beta-D-Glucosamine => H+ + ADP + D-Glucosamine phosphate  (cytosol)
   Genes: CP046176_1_3440

45. ITP:D-glucosamine 6-phosphotransferase, EC 2.7.1.1, 2.7.1.2
   ITP + beta-D-Glucosamine => H+ + IDP + D-Glucosamine phosphate  (cytosol)
   Genes: CP046176_1_3440

46. dATP:D-glucosamine 6-phosphotransferase, EC 2.7.1.1, 2.7.1.2
   dATP + beta-D-Glucosamine => H+ + D-Glucosamine phosphate + dADP  (cytosol)
   Genes: CP046176_1_3440

47. R06102, EC 3.2.1.26, 3.2.1.48
   H2O + 6-Phosphosucrose => 6-O-phosphonato-alpha-D-glucopyranose + FRUCTOSE  (cytosol)
   Genes: CP046176_1_417

Genes: CP046176_1_3440, CP046176_1_3127, CP046176_1_4494, CP046176_1_523, CP046176_1_3321, CP046176_1_417, CP046176_1_543

Subsystem: sucrose degradation III (sucrose invertase)